Atrazine degradation in Staphylococcus aureus (strain 04-02981)
Subsystem of Path2Models BMID000000142466, a genome-scale metabolic model of Staphylococcus aureus (strain 04-02981). It holds 1 reaction and 3 genes.
The model assigns no subsystems; reactions are grouped by the KEGG pathway of their KEGG reaction, so a group may be only a fragment of its pathway. Arrows are two-way because the pipeline did not curate directions.

reaction | equation | compartment | EC | gene rule | PMID
MNXR5297_i: Urea amidohydrolase | 2 H(+) + urea + H2O ⇌ CO(2) + 2 NH4(+) | intracellular | 3.5.1.5 | SA2981_2226 or SA2981_2227 or SA2981_2228 | -